Omega-3 fatty acid metabolism in Homo sapiens
Subsystem of SR (SysBioChalmers/EnzymeConstrained_humanModels), a genome-scale metabolic model of Homo sapiens. It holds 56 reactions and 33 genes.

- H+ + linolenoyl-CoA + NADPH + O2 => (6Z,9Z,12Z,15Z)-octadecatetraenoyl-CoA + 2 H2O + NADP+ in the cytosol. HMR 2472 (EC 1.14.19.-), encoded by FADS2 or FADS1 or FADS3.
- (6Z,9Z,12Z,15Z)-octadecatetraenoyl-CoA + H+ + malonyl-CoA => 3-keto-eicosa-8,11,14,17-all-cis-tetraenoyl-CoA + CO2 + CoA in the cytosol. HMR_2475 (EC 2.3.1.199), encoded by ELOVL5 or ELOVL1 or ELOVL6. PMID 10970790.
- 3-keto-eicosa-8,11,14,17-all-cis-tetraenoyl-CoA + H+ + NADPH => 3(S)-hydroxy-all-cis-8,11,14,17-eicosatetraenoyl-CoA + NADP+ in the cytosol. HMR_2478 (EC 1.1.1.330), encoded by HSD17B12. PMID 10970790.
- 3(S)-hydroxy-all-cis-8,11,14,17-eicosatetraenoyl-CoA => eicosa-(2E,8Z,11Z,14Z,17Z)-pentaenoyl-CoA + H2O in the cytosol. HMR_2480 (EC 4.2.1.134), encoded by HACD3 or HIGD2A or HACD1 or HACD4 or HACD2. PMID 10970790.
- eicosa-(2E,8Z,11Z,14Z,17Z)-pentaenoyl-CoA + H+ + NADPH => (8Z,11Z,14Z,17Z)-eicosatetraenoyl-CoA + NADP+ in the cytosol. HMR_2482 (EC 1.3.1.93), encoded by TECR. PMID 10970790.
- (8Z,11Z,14Z,17Z)-eicosatetraenoyl-CoA + H+ + NADPH + O2 => (5Z,8Z,11Z,14Z,17Z)-eicosapentaenoyl-CoA + 2 H2O + NADP+ in the cytosol. HMR 2484 (EC 1.14.19.-), encoded by FADS2 or FADS1 or FADS3.
- (5Z,8Z,11Z,14Z,17Z)-eicosapentaenoyl-CoA + H+ + malonyl-CoA => 3-oxo-docosa-7,10,13,16,19-all-cis-pentaenoyl-CoA + CO2 + CoA in the cytosol. HMR_2486 (EC 2.3.1.199), encoded by ELOVL5 or ELOVL1 or ELOVL6. PMID 10970790.
- 3-oxo-docosa-7,10,13,16,19-all-cis-pentaenoyl-CoA + H+ + NADPH => 3(S)-hydroxy-docosa-7,10,13,16,19-all-cis-pentaenoyl-CoA + NADP+ in the cytosol. HMR_2489 (EC 1.1.1.330), encoded by HSD17B12. PMID 10970790.
- 3(S)-hydroxy-docosa-7,10,13,16,19-all-cis-pentaenoyl-CoA => 2-trans-7,10,13,16,19-all-cis-docosahexaenoyl-CoA + H2O in the cytosol. HMR_2491 (EC 4.2.1.134), encoded by HACD3 or HIGD2A or HACD1 or HACD4 or HACD2. PMID 10970790.
- 2-trans-7,10,13,16,19-all-cis-docosahexaenoyl-CoA + H+ + NADPH => (7Z,10Z,13Z,16Z,19Z)-docosapentaenoyl-CoA + NADP+ in the cytosol. HMR_2493 (EC 1.3.1.93), encoded by TECR. PMID 10970790.
- (7Z,10Z,13Z,16Z,19Z)-docosapentaenoyl-CoA + H+ + malonyl-CoA => 3-oxo-tetracosa-9,12,15,18,21-all-cis-pentaenoyl-CoA + CO2 + CoA in the cytosol. HMR_2497 (EC 2.3.1.199), encoded by ELOVL5 or ELOVL1 or ELOVL6. PMID 10970790.
- 3-oxo-tetracosa-9,12,15,18,21-all-cis-pentaenoyl-CoA + H+ + NADPH => 3(S)-hydroxy-tetracosa-9,12,15,18,21-all-cis-pentaenoyl-CoA + NADP+ in the cytosol. HMR_2499 (EC 1.1.1.330), encoded by HSD17B12. PMID 10970790.
- 3(S)-hydroxy-tetracosa-9,12,15,18,21-all-cis-pentaenoyl-CoA => 2-trans-9,12,15,18,21-all-cis-tetracosahexaenoyl-CoA + H2O in the cytosol. HMR_2501 (EC 4.2.1.134), encoded by HACD3 or HIGD2A or HACD1 or HACD4 or HACD2. PMID 10970790.
- 2-trans-9,12,15,18,21-all-cis-tetracosahexaenoyl-CoA + H+ + NADPH => (9Z,12Z,15Z,18Z,21Z)-tetracosapentaenoyl-CoA + NADP+ in the cytosol. HMR_2503 (EC 1.3.1.93), encoded by TECR. PMID 10970790.
- (9Z,12Z,15Z,18Z,21Z)-tetracosapentaenoyl-CoA + H+ + NADH + O2 => (6Z,9Z,12Z,15Z,18Z,21Z)-tetracosahexaenoyl-CoA + 2 H2O + NAD+ in the cytosol. HMR_2505 (EC 1.14.19.3), encoded by FADS2 or FADS1 or FADS3.
- (8Z,11Z,14Z,17Z)-eicosatetraenoyl-CoA + H+ + malonyl-CoA => 3-oxo-docosa-10,13,16,19-all-cis-tetraenoyl-CoA + CO2 + CoA in the cytosol. HMR_2515 (EC 2.3.1.199), encoded by ELOVL5 or ELOVL1 or ELOVL6. PMID 10970790.
- 3-oxo-docosa-10,13,16,19-all-cis-tetraenoyl-CoA + H+ + NADPH => 3(S)-hydroxy-docosa-10,13,16,19-all-cis-tetraenoyl-CoA + NADP+ in the cytosol. HMR_2516 (EC 1.1.1.330), encoded by HSD17B12. PMID 10970790.
- 3(S)-hydroxy-docosa-10,13,16,19-all-cis-tetraenoyl-CoA => H2O + trans,cis,cis,cis,cis-2,10,13,16,19-docosapentaenoyl-CoA in the cytosol. HMR_2518 (EC 4.2.1.134), encoded by HACD3 or HIGD2A or HACD1 or HACD4 or HACD2. PMID 10970790.
- H+ + NADPH + trans,cis,cis,cis,cis-2,10,13,16,19-docosapentaenoyl-CoA => 10,13,16,19-docosatetraenoyl-CoA + NADP+ in the cytosol. HMR_2520 (EC 1.3.1.93), encoded by TECR. PMID 10970790.
- 10,13,16,19-docosatetraenoyl-CoA + H+ + malonyl-CoA => 3-oxo-tetracosa-12,15,18,21-all-cis-tetraenoyl-CoA + CO2 + CoA in the cytosol. HMR_2522 (EC 2.3.1.199), encoded by ELOVL5 or ELOVL1 or ELOVL6. PMID 10970790.
- (6Z,9Z,12Z,15Z,18Z,21Z)-tetracosahexaenoyl-CoA + O2 => delta2-THA-CoA + H2O2 in the peroxisome. HMR_2510 (EC 1.3.3.6), encoded by ACOX3 or ACOX1. PMID 11734209.
- delta2-THA-CoA + H2O => 3-hydroxy-THA-CoA in the peroxisome. HMR_2511 (EC 4.2.1.17), encoded by HADHA and EHHADH and ECI1 and ECI2. PMID 11734209.
- 3-hydroxy-THA-CoA + NAD+ => 3-keto-THA-CoA + H+ + NADH in the peroxisome. HMR_2512 (EC 1.1.1.35, 1.1.1.211), encoded by ACAA1 and EHHADH and HSD17B4. PMID 11734209.
- 3(S)-hydroxy-tetracosa-12,15,18,21-all-cis-tetraenoyl-CoA => H2O + trans,cis,cis,cis,cis-2,12,15,18,21-tetracosapentaenoyl-CoA in the cytosol. HMR_2526 (EC 4.2.1.134), encoded by HACD3 or HIGD2A or HACD1 or HACD4 or HACD2. PMID 10970790.
- H+ + NADPH + trans,cis,cis,cis,cis-2,12,15,18,21-tetracosapentaenoyl-CoA => 12,15,18,21-tetracosatetraenoyl-CoA + NADP+ in the cytosol. HMR_2528 (EC 1.3.1.93), encoded by TECR. PMID 10970790.
- H+ + linolenoyl-CoA + malonyl-CoA => 3-oxoeicosa-cis,cis,cis-11,14,17-trienoyl-CoA + CO2 + CoA in the cytosol. Very-Long-Chain 3-Oxoacyl Coenzyme A Synthase (EC 2.3.1.199), encoded by ELOVL5 or ELOVL1 or ELOVL6. PMID 10970790.
- 3-oxoeicosa-cis,cis,cis-11,14,17-trienoyl-CoA + H+ + NADPH => (3S)-hydroxy-eicosa-cis,cis,cis-11,14,17-trienoyl-CoA + NADP+ in the cytosol. Very-Long-Chain 3-Oxoacyl Coenzyme A Reductase (EC 1.1.1.330), encoded by HSD17B12. PMID 10970790.
- (3S)-hydroxy-eicosa-cis,cis,cis-11,14,17-trienoyl-CoA => H2O + trans,cis,cis,cis-2,11,14,17-eicosatetraenoyl-CoA in the cytosol. Very-Long-Chain (3R)-3-Hydroxyacyl Coenzyme A Dehydratase (EC 4.2.1.134), encoded by HACD3 or HIGD2A or HACD1 or HACD4 or HACD2. PMID 10970790.
- H+ + NADPH + trans,cis,cis,cis-2,11,14,17-eicosatetraenoyl-CoA => (11Z,14Z,17Z)-eicosatrienoyl-CoA + NADP+ in the cytosol. Very-Long-Chain Enoyl Coenzyme A Reductase (EC 1.3.1.93), encoded by TECR. PMID 10970790.
- (11Z,14Z,17Z)-eicosatrienoyl-CoA + H+ + malonyl-CoA => 3-oxo-docosa-13,16,19-all-cis-trienoyl-CoA + CO2 + CoA in the cytosol. Very-Long-Chain 3-Oxoacyl Coenzyme A Synthase (EC 2.3.1.199), encoded by ELOVL5 or ELOVL1 or ELOVL6. PMID 10970790.
- 3-oxo-docosa-13,16,19-all-cis-trienoyl-CoA + H+ + NADPH => 3(S)-hydroxy-docosa-13,16,19-all-cis-trienoyl-CoA + NADP+ in the cytosol. Very-Long-Chain 3-Oxoacyl Coenzyme A Reductase (EC 1.1.1.330), encoded by HSD17B12. PMID 10970790.
- 3(S)-hydroxy-docosa-13,16,19-all-cis-trienoyl-CoA => H2O + trans,cis,cis,cis-2,13,16,19-docosatetraenoyl-CoA in the cytosol. Very-Long-Chain (3R)-3-Hydroxyacyl Coenzyme A Dehydratase (EC 4.2.1.134), encoded by HACD3 or HIGD2A or HACD1 or HACD4 or HACD2. PMID 10970790.
- H+ + NADPH + trans,cis,cis,cis-2,13,16,19-docosatetraenoyl-CoA => 13,16,19-docosatrienoyl-CoA + NADP+ in the cytosol. Very-Long-Chain Enoyl Coenzyme A Reductase (EC 1.3.1.93), encoded by TECR. PMID 10970790.
- EPA + O2 => 5(S)-HpEPE in the cytosol. HMR_2544 (EC 1.13.11.34), encoded by ALOX5. PMID 10617998.
- 5(S)-HEPE + H2O <=> 5(S)-HpEPE + 2 H+ in the cytosol. HMR_2545, no gene assigned. PMID 6330066.
- 5(S)-HEPE + NADP+ <=> 5-oxo-EPE + H+ + NADPH in the cytosol. HMR_2546 (EC 1.1.1.184), encoded by DHRS4 or CBR3. PMID 8847485.
- 5(S)-HEPE + NADP+ <=> 5-oxo-EPE + H+ + NADPH in the peroxisome. HMR_2548 (EC 1.1.1.184), encoded by DHRS4 or CBR3. PMID 8847485.
- H2O + leukotriene A5 <=> leukotriene B5 in the cytosol. HMR_2551 (EC 3.3.2.6), encoded by LTA4H. PMID 6330066, 6096400.
- H2O + leukotriene C5 <=> glutamate + leukotriene D5 in the cytosol. HMR_2556 (EC 2.3.2.2), encoded by GGT1 or GGT7. PMID 6096400, 6330066.
- 15(R)-HEPE + O2 => 5(S),6(S)-epoxy-15(R)-HEPE + H2O in the cytosol. HMR_2561 (EC 1.13.11.34), encoded by ALOX5.
- 5(S),6(S)-epoxy-15(R)-HEPE + H2O => 15-epi-lipoxin B5 in the cytosol. HMR_2562 (EC 3.3.2.9, 3.3.2.10), encoded by EPHX2 or EPHX1. PMID 11034610.
- 5(S),6(S)-epoxy-15(R)-HEPE + H2O => 15-epi-lipoxin A5 in the cytosol. HMR_2563 (EC 3.3.2.9, 3.3.2.10), encoded by EPHX2 or EPHX1. PMID 11034610.
- EPA + O2 => 15(R)-HpEPE in the endoplasmic reticulum. HMR_2570 (EC 1.14.99.1), encoded by PTGS2. PMID 11034610.
- 15(R)-HEPE + H2O <=> 15(R)-HpEPE + 2 H+ in the endoplasmic reticulum. HMR 2571, no gene assigned.
- 15(R)-HEPE + O2 => 5(S),6(S)-epoxy-15(R)-HEPE + H2O in the endoplasmic reticulum. HMR_2572 (EC 1.13.11.34), encoded by ALOX5. PMID 11034610.
- 5(S),6(S)-epoxy-15(R)-HEPE + H2O => 15-epi-lipoxin A5 in the endoplasmic reticulum. HMR_2573 (EC 3.3.2.9, 3.3.2.10), encoded by EPHX2 or EPHX1. PMID 11034610.
- 5(S),6(S)-epoxy-15(R)-HEPE + H2O => 15-epi-lipoxin B5 in the endoplasmic reticulum. HMR_2574 (EC 3.3.2.9, 3.3.2.10), encoded by EPHX2 or EPHX1. PMID 11034610.
- EPA + O2 => 15(R)-HpEPE in the peroxisome. HMR_2576 (EC 1.14.99.1), encoded by PTGS2. PMID 11034610.
- 15(R)-HEPE + H2O <=> 15(R)-HpEPE + 2 H+ in the peroxisome. HMR_2577, no gene assigned.
- 15(R)-HEPE + O2 => 5(S),6(S)-epoxy-15(R)-HEPE + H2O in the peroxisome. HMR_2578 (EC 1.13.11.34), encoded by ALOX5.
- 5(S),6(S)-epoxy-15(R)-HEPE + H2O => 15-epi-lipoxin A5 in the peroxisome. HMR_2579 (EC 3.3.2.9, 3.3.2.10), encoded by EPHX2 or EPHX1. PMID 11034610.
- 5(S),6(S)-epoxy-15(R)-HEPE + H2O => 15-epi-lipoxin B5 in the peroxisome. HMR_2580 (EC 3.3.2.9, 3.3.2.10), encoded by EPHX2 or EPHX1. PMID 11034610.
- EPA + H+ + NADPH + 2 O2 => H2O + NADP+ + PGH3 in the cytosol. Prostaglandin-Endoperoxide Synthase (EC 1.14.99.1), encoded by TBCB.
- PGH3 <=> prostaglandin E3 in the cytosol. HMR_2583 (EC 5.3.99.3), encoded by PTGES3 or PTGES2. PMID 12234478.
- EPA + H+ + NADPH + 2 O2 => H2O + NADP+ + PGH3 in the nucleus. HMR_2582 (EC 1.14.99.1), encoded by TBCB.
- PGH3 <=> prostaglandin E3 in the nucleus. HMR_2584 (EC 5.3.99.3), encoded by PTGES3 or PTGES2. PMID 12234478.